Organism: Homo sapiens
Category: Metabolic

Summary
A triglyceride (TG, triacylglycerol, TAG, or triacylglyceride) is an ester derived from glycerol and three fatty acids. Triglycerides are the main constituents of body fat in humans and other animals, as well as vegetable fat. They are also present in the blood to enable the bidirectional transference of adipose fat and blood glucose from the liver, and are a major component of human skin oils. (Wikipedia) De novo biosynthesis of triglycerides is also known as the phosphatidic acid pathway, and it is mainly associated with the liver and adipose tissue. All membrane-localized enzymes are coloured dark green in the image. First, dihydroxyacetone phosphate (or glycerone phosphate) from glycolysis is used by the cytosolic enzyme glycerol-3-phosphate dehydrogenase [NAD(+)] to synthesize sn-glycerol 3-phosphate. Second, the mitochondrial outer membrane enzyme glycerol-3-phosphate acyltransferase esterifies an acyl-group to the sn-1 position of sn-glycerol 3-phosphate to form 1-acyl-sn-glycerol 3-phosphate (lysophosphatidic acid or LPA). The next three steps are localized to the endoplasmic reticulum membrane. The enzyme 1-acyl-sn-glycerol-3-phosphate acyltransferase converts LPA into phosphatidic acid (1,2-diacyl-sn-glycerol 3-phosphate) by esterifying an acyl-group to the sn-2 position of the glycerol backbone. Next, magnesium-dependent phosphatidate phosphatase catalyzes the conversion of phosphatidic acid into diacylglycerol. Last, the enzyme diacylglycerol O-acyltransferase synthesizes triacylglycerol from diacylglycerol and a fatty acyl-CoA.

Steps
1. NADH + Dihydroxyacetone phosphate + Hydrogen Ion => NAD + Glycerol 3-phosphate; enzyme: Glycerol-3-phosphate dehydrogenase [NAD(+)], cytoplasmic (GPD1)
2. Pentadecanoyl-CoA + Glycerol 3-phosphate => Coenzyme A + LPA(15:0/0:0); enzyme: Glycerol-3-phosphate acyltransferase 1, mitochondrial (GPAM)
3. Pentadecanoyl-CoA + LPA(15:0/0:0) => Coenzyme A + PA(15:0/15:0); enzyme: 1-acyl-sn-glycerol-3-phosphate acyltransferase alpha (AGPAT1)
4. Water + PA(15:0/15:0) => Phosphate + DG(15:0/15:0/0:0); enzyme: Phosphatidate phosphatase LPIN1 (LPIN1)
5. Arachidonyl-CoA + DG(15:0/15:0/0:0) => Coenzyme A + TG(15:0/15:0/20:4(5Z,8Z,11Z,14Z)); enzyme: Diacylglycerol O-acyltransferase 1 (DGAT1)

Linked pathways
Glycolysis via Dihydroxyacetone phosphate

Proteins
Glycerol-3-phosphate acyltransferase 1, mitochondrial (GPAM, Q9HCL2); Glycerol-3-phosphate dehydrogenase [NAD(+)], cytoplasmic (GPD1, P21695); 1-acyl-sn-glycerol-3-phosphate acyltransferase alpha (AGPAT1, Q99943); Diacylglycerol O-acyltransferase 1 (DGAT1, O75907); Phosphatidate phosphatase LPIN1 (LPIN1, Q14693)

Metabolites
Arachidonyl-CoA; Coenzyme A; DG(15:0/15:0/0:0); Dihydroxyacetone phosphate; Glycerol 3-phosphate; Hydrogen Ion; LPA(15:0/0:0); NAD; NADH; PA(15:0/15:0); Pentadecanoyl-CoA; Phosphate; TG(15:0/15:0/20:4(5Z,8Z,11Z,14Z)); Water

References
PMID 18238778, PMID 21873652, PMID 16214399, PMID 8944226, PMID 24549054, PMID 7772607, PMID 14702039, PMID 17974005

Pathway: De Novo Triacylglycerol Biosynthesis TG(15:0/15:0/20:4(5Z,8Z,11Z,14Z)) (SMP0016965, PW017840)